One subsystem of Published model iAbaylyiV4, a genome-scale metabolic model of Acinetobacter baylyi ADP1: 2 reactions and 1 gene.
The model file names no subsystems; reactions are grouped by the subsystem or pathway that their identifiers have in BiGG, VMH, KEGG or MetaCyc, so a group may be only a fragment of its pathway.

- generic l-phosphatidate for triacylglycerols + h2o -> 1,2-diacylglycerol + phosphate in the cytosol. phosphatidate phosphatase, no gene assigned.
- generic acyl-coa + 1,2-diacylglycerol -> CoA + triacylglycerol in the cytosol. diacylglycerol o-acyltransferase, encoded by dgaT.

Subsystem: diacylglycerol and triacylglycerol biosynthesis